Sorghum_bicolor_SEED_model (dengxiao01/model_contorl): Pyruvate metabolism
Organism: Sorghum bicolor
6 reactions and 11 genes.
The model file names no subsystems; reactions are grouped by the subsystem or pathway that their identifiers have in BiGG, VMH, KEGG or MetaCyc, so a group may be only a fragment of its pathway.

1. S malate NAD plus oxidoreductase decarboxylating m0, EC 1.1.1.38, 1.1.1.39
   NAD + L-Malate -> NADH + CO2 + Pyruvate  (mitochondria_0)
   Genes: Sobic.002G309400.1 or Sobic.001G201700.1

2. (S)-Malate:NADP+ oxidoreductase(oxaloacetate-decarboxylating), EC 1.1.1.40
   NADP + L-Malate -> NADPH + CO2 + Pyruvate  (stroma_0)
   Genes: Sobic.003G036000.1 or Sobic.003G292400.1 or Sobic.009G108700.1 or Sobic.003G280900.1 or Sobic.009G069600.1 or Sobic.003G036200.1

3. ATP pyruvate phosphate phosphotransferase d0, EC 2.7.9.1
   ATP + Phosphate + Pyruvate -> PPi + AMP + Phosphoenolpyruvate + 2 H+  (stroma_0)
   Genes: Sobic.001G326900.1 or Sobic.009G132900.1

4. acetyl CoA glyoxylate C acetyltransferase thioester hydrolysing carboxymethyl forming, EC 2.3.3.9, 4.1.3.2
   H2O + Acetyl-CoA + Glyoxalate -> CoA + H+ + L-Malate  (cytosol_0)
   Genes: Sobic.006G127100.1

5. (S)-Malate:NADP+ oxidoreductase(oxaloacetate-decarboxylating), EC 1.1.1.40
   NADP + L-Malate -> NADPH + CO2 + Pyruvate  (cytosol_0)
   Genes: Sobic.003G036000.1 or Sobic.003G292400.1 or Sobic.009G108700.1 or Sobic.003G280900.1 or Sobic.009G069600.1 or Sobic.003G036200.1

6. ATP:pyruvate,water phosphotransferase, EC 2.7.9.2
   H2O + ATP + Pyruvate -> Phosphate + AMP + Phosphoenolpyruvate + 3 H+  (cytosol_0)
   Genes: unknown gene